Glycerolipid metabolism in Francisella tularensis subsp. novicida PA10-7858
Subsystem of 1386968.3 (emmamglass/PATHGENN), a genome-scale metabolic model of Francisella tularensis subsp. novicida PA10-7858. It holds 6 reactions and 6 genes.
The model file names no subsystems; reactions are grouped by the subsystem or pathway that their identifiers have in BiGG, VMH, KEGG or MetaCyc, so a group may be only a fragment of its pathway.
Identifiers like ftn:FTN_1585 are KEGG genes, often of other species, which seem to stand in for this genome's matching genes.

1. ATP:glycerol 3-phosphotransferase, EC 2.7.1.30
   ATP + Glycerol ⇌ ADP + H+ + Glycerol-3-phosphate  (cytosol)
   Genes: ftn:FTN_1585

2. D-Glyceraldehyde:Nad+ Oxidoreductase, EC 1.2.1.3
   H2O + NAD + D-Glyceraldehyde → Glycerate + NADH + 2 H+  (cytosol)
   Genes: sld:T261_0279 or ftn:FTN_0963

3. Triacylglycerol acylhydrolase, EC 3.1.1.3
   Triglyceride + H2O ⇌ 1,2-Diacyl-sn-glycerol + H+ + Fatty acid  (cytosol)
   Genes: metg:HT051_13910

4. 1,2-Diacyl-sn-glycerol 3-phosphate phosphohydrolase, EC 3.1.3.4, 3.1.3.81
   H2O + 1,2-diacyl-sn-glycerol 3-phosphate ⇌ Phosphate + 1,2-Diacyl-sn-glycerol  (cytosol)
   Genes: ftl:FTL_1728

5. UDPglucose:1,2-diacylglycerol 3-D-glucosyltransferase, EC 2.4.1.157, 2.4.1.336
   1,2-Diacyl-sn-glycerol + UDP-glucose ⇌ Glcbeta1->3acyl2Gro + UDP  (cytosol)
   Genes: clg:Calag_0312

6. Diacylglycerol Acylhydrolase, EC 3.1.1.3, 3.1.1.79
   H2O + 1,2-Diacyl-sn-glycerol ⇌ Glyceride + Carboxylic acid + H+  (cytosol)
   Genes: metg:HT051_13910

Genes: ftn:FTN_1585, clg:Calag_0312, sld:T261_0279, ftn:FTN_0963, metg:HT051_13910, ftl:FTL_1728